One subsystem of RA7 (SystemsBioinformatics/pub-data), a genome-scale metabolic model of Pseudomonas putida KT2440: 4 reactions and 4 genes.

1. ADP-heptose:Kdo2-lipid A heptosyltransferase
   ADP-L-glycero-beta-D-manno-heptose + alpha-D-Kdo-(2rarr4)-alpha-D-Kdo-(2rarr6)-lipid A -> ADP + heptosyl-Kdo2-lipid A + H+  (system)
   Genes: PP_0342

2. ADP-heptosemdashLPS heptosyltransferase
   ADP-L-glycero-beta-D-manno-heptose + heptosyl-Kdo2-lipid A -> ADP + (heptosyl)2-Kdo2-lipid A + H+  (system)
   Genes: PP_0341

3. lipopolysaccharide glucosyltransferase
   UDP-alpha-D-glucose + (heptosyl)2-Kdo2-lipid A -> glucosyl-(heptosyl)2-Kdo2-lipid A + H+ + UDP  (system)
   Genes: PP_0343

4. lipopolysaccharide core heptose (I) kinase
   ATP + glucosyl-(heptosyl)2-Kdo2-lipid A -> ADP + glucosyl-(heptosyl)2-Kdo2-lipid A-phosphate + H+  (system)
   Genes: PP_0344

Genes: PP_0344, PP_0341, PP_0343, PP_0342

Subsystem: Lipid A-core biosynthesis